Nucleotides in an organism or community that the file does not name
Subsystem of SRR9206453.asm1 (Gibbons-Lab/2021_microbiome_course_data), a genome-scale metabolic model of an organism or community that the file does not name. It holds 5 reactions and 2 genes.
The model file names no subsystems; reactions are grouped by the subsystem or pathway that their identifiers have in BiGG, VMH, KEGG or MetaCyc, so a group may be only a fragment of its pathway.

reaction | equation | compartment | EC | gene rule | PMID
ADKd: Adenylate kinase (d form) | DAMP + DATP <=> 2 DADP | cytosol | - | k141_43_351 | -
BPNT2: 3'-Phospho-5'-adenylyl sulfate 3'-phosphohydrolase | H2O + 3'-Phosphoadenylyl sulfate => Adenosine 5'-phosphosulfate + Phosphate | cytosol | 3.1.3.7 | k141_9_34 | -
CPK1: Adenylate kinase | CMP + CTP <=> 2 CDP | cytosol | - | k141_43_351 | -
CYTK2_1: Adenylate kinase | CTP + DCMP <=> CDP + DCDP | cytosol | - | k141_43_351 | -
SADT: Sulfate adenylyltransferase | ATP + H+ + Sulfate => Adenosine 5'-phosphosulfate + Diphosphate | cytosol | 2.7.7.4 | - | -